One subsystem of AGORA 1.03 Clostridium botulinum F str. 230613, a genome-scale metabolic model of Clostridium botulinum F str. 230613: 5 reactions and 6 genes.

1. Galactokinase
   ATP + D-Galactose -> ADP + (2R,3R,4S,5R,6R)-3,4,5-trihydroxy-6-(hydroxymethyl)oxan-2-yl phosphate + H+  (cytosol)

2. UDPglucose-Hexose-1-Phosphate Uridylyltransferase, EC 2.7.7.12
   (2R,3R,4S,5R,6R)-3,4,5-trihydroxy-6-(hydroxymethyl)oxan-2-yl phosphate + UDPglucose <-> D-Glucose 1-phosphate + UDP-D-galactose(2-)  (cytosol)

3. UTP-Glucose-1-Phosphate Uridylyltransferase
   D-Glucose 1-phosphate + H+ + UTP <-> Diphosphate + UDPglucose  (cytosol)
   Genes: g.3249.peg.2959

4. UDPglucose 4-Epimerase, EC 5.1.3.2
   UDPglucose <-> UDP-D-galactose(2-)  (cytosol)
   Genes: g.3249.peg.2843 or g.3249.peg.1125 or g.3249.peg.2055 or g.3249.peg.2435

5. Galactitol-1-phosphate dehydrogenase, EC 1.1.1.251, 1.1.1.
   Galactitol 1-phosphate + NAD+ <-> H+ + NADH + D-Tagatose 6-phosphate  (cytosol)
   Genes: ((g.3249.peg.3263)) or ((g.3249.peg.3263))

Genes: g.3249.peg.2959, g.3249.peg.3263, g.3249.peg.2843, g.3249.peg.1125, g.3249.peg.2055, g.3249.peg.2435

Subsystem: Galactose metabolism